melibiose degradation in an organism or community that the file does not name
Subsystem of SRR22360819_bin.12 (ParkinsonLab/Chicken_microbiome), a genome-scale metabolic model of an organism or community that the file does not name. It holds 30 reactions and 1 gene.

- H2O + Galactosylglycerol → Glycerol + Galactose in the cytosol. Galactosylglycerol galactohydrolase (EC 3.2.1.22), encoded by k141_57235_10840_8939. KEGG R01104; MetaNetX MNXR100115.
- H2O + Galactinol → Galactose + L-Inositol in the cytosol. 3-O-alpha-D-Galactosyl-1D-myo-inositol galactohydrolase (EC 3.2.1.22), encoded by k141_57235_10840_8939. KEGG R01194, R06093; MetaNetX MNXR99984.
- H2O + Epimelibiose → Galactose + D-Mannose in the cytosol. Epimelibiose galactohydrolase (EC 3.2.1.22), encoded by k141_57235_10840_8939. KEGG R01329, R06142; MetaNetX MNXR97918.
- H2O + Melibiitol → Galactose + Sorbitol in the cytosol. Melibiitol galactohydrolase (EC 3.2.1.22), encoded by k141_57235_10840_8939. KEGG R02926; MetaNetX MNXR101463.
- H2O + Stachyose → Galactose + Melitose in the cytosol. a-galactosidase (stachyose) (EC 3.2.1.22), encoded by k141_57235_10840_8939. KEGG R03634, R06152; MetaNetX MNXR100010.
- H2O + Melitose → Galactose + Sucrose in the cytosol. Raffinose galactohydrolase (EC 3.2.1.22), encoded by k141_57235_10840_8939. KEGG R01103, R06070; MetaNetX MNXR103419.
- H2O + Melitose → Sucrose + beta D-Galactose in the cytosol. Raffinose galactohydrolase (EC 3.2.1.22), encoded by k141_57235_10840_8939.
- H2O + Melitose → Sucrose + alpha-D-Galactose in the cytosol. Raffinose galactohydrolase (EC 3.2.1.22), encoded by k141_57235_10840_8939.
- H2O + Digalactosylceramide ⇌ Galactose + Cerebroside in the cytosol. alpha-galactosidase, putative / melibiase, putative / alpha-D-galactoside galactohydrolase, putative (EC 3.2.1.22), encoded by k141_57235_10840_8939.
- H2O + DGDG ⇌ Galactose + MGDG in the cytosol. alpha-galactosidase, putative / melibiase, putative / alpha-D-galactoside galactohydrolase, putative (EC 3.2.1.22), encoded by k141_57235_10840_8939.
- H2O + Manninotriose → Galactose + Melibiose in the cytosol. rxn03838 (EC 3.2.1.22), encoded by k141_57235_10840_8939. KEGG R05549, R06096; MetaNetX MNXR101747.
- H2O + Melibiose → D-Glucose + Galactose in the cytosol. melibiose galactohydrolase (EC 3.2.1.22), encoded by k141_57235_10840_8939. KEGG R01101, R06091; MetaNetX MNXR97317.
- H2O + Melibiose → beta-D-Glucose + alpha-D-Galactose in the cytosol. alpha-D-galactosidase (EC 3.2.1.22), encoded by k141_57235_10840_8939.
- H2O + Melibiose → ALPHA-D-GLUCOSE + alpha-D-Galactose in the cytosol. melibiose galactohydrolase (EC 3.2.1.22), encoded by k141_57235_10840_8939.
- H2O + Digalactosylceramide → Galactose + Cerebroside in the cytosol. Digalactosylceramide galactohydrolase (EC 3.2.1.22), encoded by k141_57235_10840_8939.
- H2O + DGDG → Galactose + MGDG in the cytosol. Digalactosyl-diacylglycerol galactohydrolase (EC 3.2.1.22), encoded by k141_57235_10840_8939. KEGG R04470; MetaNetX MNXR108908.
- H2O + Galactosylglycerol → Glycerol + beta D-Galactose in the cytosol. Galactosylglycerol galactohydrolase (EC 3.2.1.22), encoded by k141_57235_10840_8939.
- H2O + Galactosylglycerol → Glycerol + alpha-D-Galactose in the cytosol. Galactosylglycerol galactohydrolase (EC 3.2.1.22), encoded by k141_57235_10840_8939.
- H2O + Galactinol → L-Inositol + beta D-Galactose in the cytosol. 1-alpha-D-Galactosyl-myo-inositol galactohydrolase (EC 3.2.1.22), encoded by k141_57235_10840_8939.
- H2O + Galactinol → L-Inositol + alpha-D-Galactose in the cytosol. 1-alpha-D-Galactosyl-myo-inositol galactohydrolase (EC 3.2.1.22), encoded by k141_57235_10840_8939.
- H2O + Epimelibiose → alpha-D-Galactose + ALPHA-D-MANNOSE in the cytosol. Epimelibiose galactohydrolase (EC 3.2.1.22), encoded by k141_57235_10840_8939.
- H2O + Melibiitol → Sorbitol + beta D-Galactose in the cytosol. Melibiitol galactohydrolase (EC 3.2.1.22), encoded by k141_57235_10840_8939.
- H2O + Melibiitol → Sorbitol + alpha-D-Galactose in the cytosol. Melibiitol galactohydrolase (EC 3.2.1.22), encoded by k141_57235_10840_8939.
- H2O + Stachyose → Melitose + beta D-Galactose in the cytosol. R03634 (EC 3.2.1.22), encoded by k141_57235_10840_8939.
- H2O + Stachyose → Melitose + alpha-D-Galactose in the cytosol. R03634 (EC 3.2.1.22), encoded by k141_57235_10840_8939.
- H2O + Digalactosylceramide → Cerebroside + beta D-Galactose in the cytosol. Digalactosylceramide galactohydrolase (EC 3.2.1.22), encoded by k141_57235_10840_8939.
- H2O + Digalactosylceramide → Cerebroside + alpha-D-Galactose in the cytosol. Digalactosylceramide galactohydrolase (EC 3.2.1.22), encoded by k141_57235_10840_8939.
- H2O + 2,3-Di-O-acyl-1-O-(6-O-alpha-D-galactosyl-beta-D-galactosyl)-D- glycerol → MGDG + beta D-Galactose in the cytosol. Digalactosyl-diacylglycerol galactohydrolase (EC 3.2.1.22), encoded by k141_57235_10840_8939.
- H2O + 2,3-Di-O-acyl-1-O-(6-O-alpha-D-galactosyl-beta-D-galactosyl)-D- glycerol → MGDG + alpha-D-Galactose in the cytosol. Digalactosyl-diacylglycerol galactohydrolase (EC 3.2.1.22), encoded by k141_57235_10840_8939.
- H2O + Manninotriose → Melibiose + alpha-D-Galactose in the cytosol. R05549 (EC 3.2.1.22), encoded by k141_57235_10840_8939.